Lactobacillus brevis AG48 (Tjmoutinho/Lactobacillus): Reactions with no subsystem (part 1 of 3)
Organism: Levilactobacillus brevis AG48
333 reactions and 227 genes.

reaction | equation | compartment | EC | gene rule | PMID
rxn00390_c: N-Acyl-L-aspartate amidohydrolase | H2O + N-Acyl-L-aspartate ⇌ L-Aspartate + Carboxylic acid | cytosol | 3.5.1.15 | 1384064_._3_._peg_._999 | -
rxn12637_c: aminopeptidase | H2O + gly-asp-L ⇌ Glycine + L-Aspartate | cytosol | 3.4.13.18 | (1384064_._3_._peg_._1534 or 1384064_._3_._peg_._1617) or 1384064_._3_._peg_._285 | -
rxn12846_c: Gly-Phe aminopeptidase | H2O + Gly-Phe ⇌ Glycine + L-Phenylalanine | cytosol | 3.4.11.2 | (1384064_._3_._peg_._1534 or 1384064_._3_._peg_._1617) or 1384064_._3_._peg_._285 | -
rxn12641_c: aminopeptidase | H2O + L-alanylglycine ⇌ Glycine + L-Alanine | cytosol | 3.4.13.18 | (1384064_._3_._peg_._1534 or 1384064_._3_._peg_._1617) or 1384064_._3_._peg_._285 | -
rxn12847_c: Gly-Try aminopeptidase | H2O + Gly-Tyr ⇌ Glycine + L-Tyrosine | cytosol | 3.4.11.2 | (1384064_._3_._peg_._1534 or 1384064_._3_._peg_._1617) or 1384064_._3_._peg_._285 | -
rxn12646_c: aminopeptidase | H2O + Gly-Gln ⇌ Glycine + L-Glutamine | cytosol | 3.4.13.18 | (1384064_._3_._peg_._1534 or 1384064_._3_._peg_._1617) or 1384064_._3_._peg_._285 | -
rxn12844_c: Gly-Cys aminopeptidase | H2O + Gly-Cys ⇌ Glycine + L-Cysteine | cytosol | 3.4.11.2 | (1384064_._3_._peg_._1534 or 1384064_._3_._peg_._1617) or 1384064_._3_._peg_._285 | -
rxn12634_c: methionyl aminopeptidase | H2O + gly-glu-L ⇌ L-Glutamate + Glycine | cytosol | - | (1384064_._3_._peg_._1534 or 1384064_._3_._peg_._1617) or 1384064_._3_._peg_._285 | -
rxn01210_c: 10-Formyltetrahydrofolate:L-glutamate ligase (ADP-forming) | ATP + L-Glutamate + 10-Formyltetrahydrofolate → ADP + Phosphate + H+ + 10-Formyl-THF-L-glutamate | cytosol | 6.3.2.12, 6.3.2.17 | 1384064_._3_._peg_._455 and 1384064_._3_._peg_._455 | -
rxn12640_c: methionyl aminopeptidase | H2O + ala-L-glu-L ⇌ L-Glutamate + L-Alanine | cytosol | - | (1384064_._3_._peg_._1534 or 1384064_._3_._peg_._1617) or 1384064_._3_._peg_._285 | -
rxn02339_c: 4-Hydroxy-L-glutamate:2-oxoglutarate aminotransferase | 2-Oxoglutarate + 4-Hydroxy-L-glutamate ⇌ L-Glutamate + 4-Hydroxy-2-oxoglutarate | cytosol | 2.6.1.23 | 1384064_._3_._peg_._151 or 1384064_._3_._peg_._1517 | -
rxn00181_c: ATP:L-glutamate 1-phosphotransferase | ATP + L-Glutamate + H+ ⇌ ADP + L-Glutamyl 1-phosphate | cytosol | 2.7.2.13 | 1384064_._3_._peg_._575 | -
bio1: GramPositiveBiomass auto biomass | 41.2914 ATP + 0.00793966 NAD + 0.00793966 NADP + 0.00793966 CoA + 0.00793966 FAD + 0.00793966 Pyridoxal phosphate + 0.00793966 S-Adenosyl-L-methionine + 0.261005 L-Glutamate + 0.00793966 Heme + 0.00793966 Mn2+ + 0.409331 Glycine + 0.00793966 Zn2+ + 0.267561 L-Alanine + 0.0424026 GTP + 0.323695 L-Lysine + 0.148326 L-Aspartate + 0.00793966 GSH + 0.00793966 Sulfate + 0.193398 L-Arginine + 0.0261242 CTP + 0.261005 L-Glutamine + 0.216753 L-Serine + 0.00793966 TPP + 0.00793966 Cu2+ + 0.113498 L-Methionine + 0.0282247 UTP + 0.00793966 Ca2+ + 0.0544956 L-Tryptophan + 0.176189 L-Phenylalanine + 41.257 H+ + 0.11104 L-Tyrosine + 0.056954 L-Cysteine + 0.00793966 Tetrahydrofolate + 0.00793966 Cl- + 0.34746 L-Leucine + 0.0146198 dATP + 0.00793966 Putrescine + 0.0819482 L-Histidine + 0.161028 L-Proline + 0.148326 L-Asparagine + 0.00793966 Co2+ + 0.307716 L-Valine + 0.186842 L-Threonine + 0.00793966 Calomide + 0.00793966 10-Formyltetrahydrofolate + 0.00793966 K+ + 0.00793966 Riboflavin + 0.0122548 dGTP + 0.00793966 Mg + 0.00793966 Spermidine + 0.270429 L-Isoleucine + 0.00793966 5-Methyltetrahydrofolate + 0.0122548 dCTP + 0.0146198 TTP + 0.00793966 Siroheme + 0.00180606 Bactoprenyl diphosphate + 0.00793966 Fe2+ + 0.00793966 fe3 + 0.00180606 tcam + 0.00793966 ACP + 0.00793966 2-Demethylmenaquinone 8 + 0.00793966 Menaquinone 8 + 0.00858713 phosphatidylethanolamine dioctadecanoyl + 0.00858713 Phosphatidylglycerol dioctadecanoyl + 0.00793966 Ubiquinone-8 + 0.00180606 Peptidoglycan polymer (n subunits) + 0.00180606 glycerol teichoic acid (n=45), linked, unsubstituted + 0.00180606 glycerol teichoic acid (n=45), linked, D-ala substituted + 0.00180606 glycerol teichoic acid (n=45), linked, glucose substituted + 0.00858713 Diisoheptadecanoylphosphatidylethanolamine + 0.00858713 Dianteisoheptadecanoylphosphatidylethanolamine + 0.00858713 Diisoheptadecanoylphosphatidylglycerol + 0.00858713 Dianteisoheptadecanoylphosphatidylglycerol + 0.00180606 Stearoyllipoteichoic acid (n=24), linked, unsubstituted + 0.00180606 Isoheptadecanoyllipoteichoic acid (n=24), linked, unsubstituted + 0.00180606 Anteisoheptadecanoyllipoteichoic acid (n=24), linked, unsubstituted + 0.00180606 Stearoyllipoteichoic acid (n=24), linked, glucose substituted + 0.00180606 Isoheptadecanoyllipoteichoic acid (n=24), linked, glucose substituted + 0.00180606 Anteisoheptadecanoyllipoteichoic acid (n=24), linked, glucose substituted + 0.00180606 Stearoyllipoteichoic acid (n=24), linked, N-acetyl-D-glucosamine + 0.00180606 Isoheptadecanoyllipoteichoic acid (n=24), linked, N-acetyl-D-glucosamine + 0.00180606 Anteisoheptadecanoyllipoteichoic acid (n=24), linked, N-acetyl-D-glucosamine + 0.00180606 Stearoyllipoteichoic acid (n=24), linked, D-alanine substituted + 0.00180606 Isoheptadecanoyllipoteichoic acid (n=24), linked, D-alanine substituted + 0.00180606 Anteisoheptadecanoyllipoteichoic acid (n=24), linked, D-alanine substituted + 0.00858713 Stearoylcardiolipin (B. subtilis) + 0.00858713 Isoheptadecanoylcardiolipin (B. subtilis) + 0.00858713 Anteisoheptadecanoylcardiolipin (B. subtilis) + Protein biosynthesis + DNA replication + RNA transcription → 45.354 H2O + 41.257 ADP + 41.2491 Phosphate + 0.184895 PPi + 0.00793966 Dimethylbenzimidazole + 0.00793966 Cobinamide + Biomass + 0.00793966 apo-ACP + 0.00722423 Peptidoglycan polymer (n-1 subunits) | cytosol | - | - | -
rxn10195_c: Teichoic acid (glucose substituted) export | Prenol-45n teichoic acid-glucose substituted + Peptidoglycan polymer (n-1 subunits) ⇌ H+ + Undecaprenylphosphate + glycerol teichoic acid (n=45), linked, glucose substituted | cytosol | 3.6.3.40 | 1384064_._3_._peg_._35 and 1384064_._3_._peg_._544 | -
rxn10194_c: Teichoic acid (unsubstituted) export | Prenol-45n teichoic acid + Peptidoglycan polymer (n-1 subunits) ⇌ H+ + Undecaprenylphosphate + glycerol teichoic acid (n=45), linked, unsubstituted | cytosol | 3.6.3.40 | 1384064_._3_._peg_._35 and 1384064_._3_._peg_._544 | -
rxn10196_c: Teichoic acid (D-alanine substituted) export | Prenol-45n teichoic acid-alanine substituted + Peptidoglycan polymer (n-1 subunits) ⇌ H+ + Undecaprenylphosphate + glycerol teichoic acid (n=45), linked, D-ala substituted | cytosol | 3.6.3.40 | 1384064_._3_._peg_._35 and 1384064_._3_._peg_._544 | -
rxn10199_c: Peptidoglycan subunit synthesis | Undecaprenyl-diphospho-N-acetylmuramoyl--N-acetylglucosamine-L-ala-D-glu-meso-2-6-diaminopimeloyl-D-ala-D-ala + Peptidoglycan polymer (n-1 subunits) ⇌ Bactoprenyl diphosphate + Peptidoglycan polymer (n subunits) | cytosol | - | 1384064_._3_._peg_._147 or 1384064_._3_._peg_._2018 | -
rxn12644_c: methionyl aminopeptidase | H2O + ala-L-Thr-L ⇌ L-Alanine + L-Threonine | cytosol | - | (1384064_._3_._peg_._1534 or 1384064_._3_._peg_._1617) or 1384064_._3_._peg_._285 | -
rxn12639_c: aminopeptidase | H2O + Ala-Gln ⇌ L-Alanine + L-Glutamine | cytosol | 3.4.13.18 | (1384064_._3_._peg_._1534 or 1384064_._3_._peg_._1617) or 1384064_._3_._peg_._285 | -
rxn12633_c: aminopeptidase | H2O + ala-L-asp-L ⇌ L-Alanine + L-Aspartate | cytosol | 3.4.13.18 | (1384064_._3_._peg_._1534 or 1384064_._3_._peg_._1617) or 1384064_._3_._peg_._285 | -
rxn12642_c: aminopeptidase | H2O + Ala-His ⇌ L-Alanine + L-Histidine | cytosol | 3.4.13.18 | (1384064_._3_._peg_._1534 or 1384064_._3_._peg_._1617) or 1384064_._3_._peg_._285 | -
rxn12636_c: methionyl aminopeptidase | H2O + H+ + met-L-ala-L ⇌ L-Alanine + L-Methionine | cytosol | - | (1384064_._3_._peg_._1534 or 1384064_._3_._peg_._1617) or 1384064_._3_._peg_._285 | -
rxn12635_c: aminopeptidase | H2O + Gly-Met ⇌ Glycine + L-Methionine | cytosol | 3.4.13.18 | (1384064_._3_._peg_._1534 or 1384064_._3_._peg_._1617) or 1384064_._3_._peg_._285 | -
rxn12845_c: Gly-Leu aminopeptidase | H2O + Gly-Leu ⇌ Glycine + L-Leucine | cytosol | 3.4.11.2 | (1384064_._3_._peg_._1534 or 1384064_._3_._peg_._1617) or 1384064_._3_._peg_._285 | -
rxn03094_c: Glycodeoxycholate amidohydrolase | H2O + Glycodeoxycholate ⇌ Glycine + Deoxycholate | cytosol | 3.5.1.24 | 1384064_._3_._peg_._2247 or 1384064_._3_._peg_._2373 or 1384064_._3_._peg_._2374 or 1384064_._3_._peg_._2501 or 1384064_._3_._peg_._2502 or 1384064_._3_._peg_._2503 or 1384064_._3_._peg_._2504 or 1384064_._3_._peg_._28 or 1384064_._3_._peg_._870 or 1384064_._3_._peg_._9 | -
rxn12645_c: methionyl aminopeptidase | H2O + gly-asn-L ⇌ Glycine + L-Asparagine | cytosol | - | (1384064_._3_._peg_._1534 or 1384064_._3_._peg_._1617) or 1384064_._3_._peg_._285 | -
rxn03095_c: Taurodeoxycholate amidohydrolase | H2O + Taurodeoxycholate ⇌ Taurine + Deoxycholate | cytosol | 3.5.1.24 | 1384064_._3_._peg_._2247 or 1384064_._3_._peg_._2373 or 1384064_._3_._peg_._2374 or 1384064_._3_._peg_._2501 or 1384064_._3_._peg_._2502 or 1384064_._3_._peg_._2503 or 1384064_._3_._peg_._2504 or 1384064_._3_._peg_._28 or 1384064_._3_._peg_._870 or 1384064_._3_._peg_._9 | -
rxn09310_c: thiazole phosphate synthesis | ATP + L-Tyrosine + L-Cysteine + 1-deoxy-D-xylulose5-phosphate → H2O + CO2 + PPi + AMP + L-Alanine + 2 H+ + 4-Methyl-5--2-phosphoethyl-thiazole + 4-Hydroxy-benzylalcohol | cytosol | - | 1384064_._3_._peg_._2071 | -
rxn06062_c: O-Acylcarnitine acylhydrolase | H2O + O-Acylcarnitine ⇌ Carboxylic acid + H+ + Carnitine | cytosol | 3.1.1.28 | 1384064_._3_._peg_._1657 | -
rxn05824_c: Acyl-CoA hydrolase | H2O + Acyl-CoA ⇌ CoA + Carboxylic acid + 2 H+ | cytosol | 3.1.2.18, 3.1.2.19, 3.1.2.20 | 1384064_._3_._peg_._1237 | -
rxn07056_c: rxn07056 | H2O + Amide ⇌ NH3 + Carboxylic acid | cytosol | 3.5.1.1, 3.5.1.12, 3.5.1.19 | 1384064_._3_._peg_._1407 or 1384064_._3_._peg_._1579 or 1384064_._3_._peg_._1736 | -
rxn10297_c: isohexadecanoyl-lipoteichoic acid synthesis (n=24), linked, unsubstituted | 24 CDPglycerol + Diglucosyl-1,2 diisohexadecanoylglycerol ⇌ 24 CMP + 24 H+ + Isohexadecanoyllipoteichoic acid (n=24), linked, unsubstituted | cytosol | 2.7.8.12 | 1384064_._3_._peg_._36 or 1384064_._3_._peg_._854 | -
rxn10324_c: isohexadecanoyl-lipoteichoic acid synthesis (n=24), unlinked, D-alanine substituted | 24 ATP + 24 D-Alanine + Isohexadecanoyllipoteichoic acid (n=24), linked, unsubstituted → 24 PPi + 24 AMP + 48 H+ + Isohexadecanoyllipoteichoic acid (n=24), linked, D-alanine substituted | cytosol | - | 1384064_._3_._peg_._2186 or 1384064_._3_._peg_._2521 or 1384064_._3_._peg_._2522 or 1384064_._3_._peg_._2523 | -
rxn10306_c: isohexadecanoyl-lipoteichoic acid synthesis (n=24), linked, glucose substituted | 24 UDP-glucose + Isohexadecanoyllipoteichoic acid (n=24), linked, unsubstituted ⇌ 24 UDP + Isohexadecanoyllipoteichoic acid (n=24), linked, glucose substituted | cytosol | 2.4.1.52 | 1384064_._3_._peg_._2038 or 1384064_._3_._peg_._2040 or 1384064_._3_._peg_._2041 or 1384064_._3_._peg_._2043 or 1384064_._3_._peg_._2044 | -
rxn02632_c: (S,S)-Butane-2,3-diol:NAD+ oxidoreductase | NAD + (S,S)-2,3-Butanediol ⇌ NADH + H+ + (S)-Acetoin | cytosol | - | 1384064_._3_._peg_._1735 | -
rxn05457_c: [Acyl-carrier-protein] acetyltransferase | CoA + Myristoyl-ACP ⇌ Myristoyl-CoA + ACP | cytosol | - | 1384064_._3_._peg_._236 | -
rxn05459_c: stearyl-ACP:[acyl-carrier-protein] transferase | CoA + H+ + Octodecanoyl-ACP ⇌ strcoa + ACP | cytosol | 2.3.1.3 | 1384064_._3_._peg_._236 | -
rxn05453_c: 13-methyl-tetra-decanoyl-ACP:[acyl-carrier-protein] transferase | CoA + 2 H+ + 13-methyl-tetra-decanoyl-ACP ⇌ fa3coa + ACP | cytosol | 2.3.1.0 | 1384064_._3_._peg_._236 | -
rxn05358_c: 2-methylbutanoyl-CoA:[acyl-carrier-protein] transferase | 2-Methylbutyryl-CoA + ACP ⇌ CoA + H+ + 2-methylbutyryl-ACP | cytosol | 2.3.1.0 | 1384064_._3_._peg_._236 | -
rxn05359_c: 4-methyl-3-oxo-hexanoyl-ACP:malonyl-[acyl-carrier-protein] C-acyltransferase (decarboxylating) | Malonyl-acyl-carrierprotein- + 2-methylbutyryl-ACP → CO2 + ACP + 4-methyl-3-oxo-hexanoyl-ACP | cytosol | 2.3.1.0 | 1384064_._3_._peg_._234 and 1384064_._3_._peg_._238 | -
rxn05408_c: 2-methylpropionyl-CoA:[acyl-carrier-protein] transferase | Isobutyryl-CoA + ACP ⇌ CoA + H+ + isobutyryl-ACP | cytosol | 2.3.1.0 | 1384064_._3_._peg_._236 | -
rxn05409_c: 2-methylpropionyl-ACP:malonyl-[acyl-carrier-protein] C-acyltransferase (decarboxylating) | Malonyl-acyl-carrierprotein- + isobutyryl-ACP → CO2 + ACP + 4-methyl-3-oxo-pentanoyl-ACP | cytosol | 2.3.1.0 | 1384064_._3_._peg_._234 and 1384064_._3_._peg_._238 | -
rxn05452_c: 14-methyl-hexa-decanoyl-ACP:[acyl-carrier-protein] transferase | CoA + 2 H+ + 14-methyl-hexa-decanoyl-ACP ⇌ fa12coa + ACP | cytosol | 2.3.1.0 | 1384064_._3_._peg_._236 | -
rxn10215_c: anteisoheptadecanoyl-1-acylglycerol-3-phosphate O-acyltransferase | fa12coa + 1-anteisoheptadecanoyl-sn-glycerol 3-phosphate → CoA + H+ + 1,2-dianteisoheptadecanoyl-sn-glycerol 3-phosphate | cytosol | 2.3.1.51 | - | -
rxn10254_c: anteisoheptadecanoyl-Diacylglycerol kinase | ATP + 1,2-Dianteisoheptadecanoyl-sn-glycerol ⇌ ADP + 1,2-dianteisoheptadecanoyl-sn-glycerol 3-phosphate | cytosol | 2.7.1.107 | 1384064_._3_._peg_._45 | -
rxn10221_c: anteisoheptadecanoyl-phosphatidate cytidylyltransferase | CTP + 1,2-dianteisoheptadecanoyl-sn-glycerol 3-phosphate ⇌ PPi + H+ + CDP-1,2-dianteisoheptadecanoylglycerol | cytosol | 2.7.7.41 | 1384064_._3_._peg_._2164 | -
rxn10260_c: anteisoheptadecanoyl-CDPdiacylglycerol:sn-glycerol-3-phosphate 3-phosphatidyltransferase | Glycerol-3-phosphate + CDP-1,2-dianteisoheptadecanoylglycerol ⇌ CMP + Dianteisoheptadecanoylphosphatidylglycerophosphate | cytosol | 2.7.8.5 | 1384064_._3_._peg_._442 | -
rxn10266_c: anteisoheptadecanoyl-Phosphatidylglycerophosphate phosphohydrolase | H2O + Dianteisoheptadecanoylphosphatidylglycerophosphate → Phosphate + H+ + Dianteisoheptadecanoylphosphatidylglycerol | cytosol | 3.1.3.27 | - | -
rxn10338_c: anteisoheptadecanoyl-cardiolipin synthase | 2 Dianteisoheptadecanoylphosphatidylglycerol → Glycerol + Anteisoheptadecanoylcardiolipin (B. subtilis) | cytosol | - | - | -
rxn08669_c: Glycerophosphodiester phosphodiesterase (Glycerophosphoglycerol) | H2O + Glycerophosphoglycerol ⇌ H+ + Glycerol-3-phosphate + Glycerol | cytosol | 3.1.4.46 | 1384064_._3_._peg_._1120 or 1384064_._3_._peg_._296 or 1384064_._3_._peg_._470 | -
rxn10262_c: isopentadecanoyl-CDPdiacylglycerol:sn-glycerol-3-phosphate 3-phosphatidyltransferase | Glycerol-3-phosphate + CDP-1,2-diisopentadecanoylglycerol ⇌ CMP + Diisopentadecanoylphosphatidylglycerophosphate | cytosol | 2.7.8.5 | 1384064_._3_._peg_._442 | -
rxn08817_c: Lysophospholipase L2 (2-acylglycerophosphotidate, n-C12:0) | H2O + 2-dodecanoyl-sn-glycerol 3-phosphate ⇌ 2 H+ + Glycerol-3-phosphate + ddca | cytosol | 3.1.1.5 | 1384064_._3_._peg_._1677 or 1384064_._3_._peg_._1678 | -
rxn08796_c: Lysophospholipase L1 (2-acylglycerophosphotidate, n-C12:0) (periplasm) | H2O + 1-dodecanoyl-sn-glycerol 3-phosphate ⇌ H+ + Glycerol-3-phosphate + ddca | cytosol | 3.1.1.5 | 1384064_._3_._peg_._1677 or 1384064_._3_._peg_._1678 | -
rxn08823_c: Lysophospholipase L2 (2-acylglycerophosphotidate, n-C18:1) | H2O + 2-octadec-11-enoyl-sn-glycerol 3-phosphate ⇌ 2 H+ + Glycerol-3-phosphate + octadecenoate | cytosol | 3.1.1.5 | 1384064_._3_._peg_._1677 or 1384064_._3_._peg_._1678 | -
rxn08802_c: Lysophospholipase L1 (2-acylglycerophosphotidate, n-C18:1) (periplasm) | H2O + 1-octadec-11-enoyl-sn-glycerol 3-phosphate ⇌ 2 H+ + Glycerol-3-phosphate + octadecenoate | cytosol | 3.1.1.5 | 1384064_._3_._peg_._1677 or 1384064_._3_._peg_._1678 | -
rxn10263_c: anteisopentadecanoyl-CDPdiacylglycerol:sn-glycerol-3-phosphate 3-phosphatidyltransferase | Glycerol-3-phosphate + CDP-1,2-dianteisopentadecanoylglycerol ⇌ CMP + Dianteisopentadecanoylphosphatidylglycerophosphate | cytosol | 2.7.8.5 | 1384064_._3_._peg_._442 | -
rxn08799_c: Lysophospholipase L1 (2-acylglycerophosphotidate, n-C16:0) (periplasm) | H2O + 1-hexadecanoyl-sn-glycerol 3-phosphate ⇌ 2 H+ + Glycerol-3-phosphate + Palmitate | cytosol | 3.1.1.5 | 1384064_._3_._peg_._1677 or 1384064_._3_._peg_._1678 | -
rxn09111_c: Phosphatidylglycerol synthase (n-C16:0) | Glycerol-3-phosphate + CDP-1,2-dihexadecanoylglycerol ⇌ CMP + Phosphatidylglycerophosphate dihexadecanoyl | cytosol | 2.7.8.5 | 1384064_._3_._peg_._442 | -
rxn09114_c: Phosphatidylglycerol synthase (n-C18:1) | Glycerol-3-phosphate + CDP-1,2-dioctadec-11-enoylglycerol ⇌ CMP + Phosphatidylglycerophosphate dioctadec-11-enoyl | cytosol | 2.7.8.5 | 1384064_._3_._peg_._442 | -
rxn08822_c: Lysophospholipase L2 (2-acylglycerophosphotidate, n-C18:0) | H2O + 2-octadecanoyl-sn-glycerol 3-phosphate ⇌ 2 H+ + Glycerol-3-phosphate + ocdca | cytosol | 3.1.1.5 | 1384064_._3_._peg_._1677 or 1384064_._3_._peg_._1678 | -
rxn08801_c: Lysophospholipase L1 (2-acylglycerophosphotidate, n-C18:0) (periplasm) | H2O + 1-octadecanoyl-sn-glycerol 3-phosphate ⇌ H+ + Glycerol-3-phosphate + ocdca | cytosol | 3.1.1.5 | 1384064_._3_._peg_._1677 or 1384064_._3_._peg_._1678 | -
rxn10264_c: isohexadecanoyl-CDPdiacylglycerol:sn-glycerol-3-phosphate 3-phosphatidyltransferase | Glycerol-3-phosphate + CDP-1,2-diisohexadecanoylglycerol ⇌ CMP + Diisohexadecanoylphosphatidylglycerophosphate | cytosol | 2.7.8.5 | 1384064_._3_._peg_._442 | -
rxn08821_c: Lysophospholipase L2 (2-acylglycerophosphotidate, n-C16:1) | H2O + 2-hexadec-9-enoyl-sn-glycerol 3-phosphate ⇌ 2 H+ + Glycerol-3-phosphate + hexadecenoate | cytosol | 3.1.1.5 | 1384064_._3_._peg_._1677 or 1384064_._3_._peg_._1678 | -
rxn09113_c: Phosphatidylglycerol synthase (n-C18:0) | Glycerol-3-phosphate + CDP-1,2-dioctadecanoylglycerol ⇌ CMP + Phosphatidylglycerophosphate dioctadecanoyl | cytosol | 2.7.8.5 | 1384064_._3_._peg_._442 | -
rxn08820_c: Lysophospholipase L2 (2-acylglycerophosphotidate, n-C16:0) | H2O + 2-hexadecanoyl-sn-glycerol 3-phosphate ⇌ 2 H+ + Glycerol-3-phosphate + Palmitate | cytosol | 3.1.1.5 | 1384064_._3_._peg_._1677 or 1384064_._3_._peg_._1678 | -
rxn09110_c: Phosphatidylglycerol synthase (n-C14:1) | Glycerol-3-phosphate + CDP-1,2-ditetradec-7-enoylglycerol ⇌ CMP + Phosphatidylglycerophosphate ditetradec-7-enoyl | cytosol | 2.7.8.5 | 1384064_._3_._peg_._442 | -
rxn08818_c: Lysophospholipase L2 (2-acylglycerophosphotidate, n-C14:0) | H2O + 2-tetradecanoyl-sn-glycerol 3-phosphate ⇌ 2 H+ + Glycerol-3-phosphate + Myristic acid | cytosol | 3.1.1.5 | 1384064_._3_._peg_._1677 or 1384064_._3_._peg_._1678 | -
rxn09109_c: Phosphatidylglycerol synthase (n-C14:0) | Glycerol-3-phosphate + CDP-1,2-ditetradecanoylglycerol ⇌ CMP + Phosphatidylglycerophosphate ditetradecanoyl | cytosol | 2.7.8.5 | 1384064_._3_._peg_._442 | -
rxn10259_c: isoheptadecanoyl-CDPdiacylglycerol:sn-glycerol-3-phosphate 3-phosphatidyltransferase | Glycerol-3-phosphate + CDP-1,2-diisoheptadecanoylglycerol ⇌ CMP + Diisoheptadecanoylphosphatidylglycerophosphate | cytosol | 2.7.8.5 | 1384064_._3_._peg_._442 | -
rxn10265_c: isoheptadecanoyl-Phosphatidylglycerophosphate phosphohydrolase | H2O + Diisoheptadecanoylphosphatidylglycerophosphate → Phosphate + H+ + Diisoheptadecanoylphosphatidylglycerol | cytosol | 3.1.3.27 | - | -
rxn10337_c: isoheptadecanoyl-cardiolipin synthase | 2 Diisoheptadecanoylphosphatidylglycerol → Glycerol + Isoheptadecanoylcardiolipin (B. subtilis) | cytosol | - | - | -
rxn08800_c: Lysophospholipase L1 (2-acylglycerophosphotidate, n-C16:1) (periplasm) | H2O + 1-hexadec-9-enoyl-sn-glycerol 3-phosphate ⇌ 2 H+ + Glycerol-3-phosphate + hexadecenoate | cytosol | 3.1.1.5 | 1384064_._3_._peg_._1677 or 1384064_._3_._peg_._1678 | -
rxn10261_c: isotetradecanoyl-CDPdiacylglycerol:sn-glycerol-3-phosphate 3-phosphatidyltransferase | Glycerol-3-phosphate + CDP-1,2-diisotetradecanoylglycerol ⇌ CMP + Diisotetradecanoylphosphatidylglycerophosphate | cytosol | 2.7.8.5 | 1384064_._3_._peg_._442 | -
rxn08797_c: Lysophospholipase L1 (2-acylglycerophosphotidate, n-C14:0) (periplasm) | H2O + 1-tetradecanoyl-sn-glycerol 3-phosphate ⇌ H+ + Glycerol-3-phosphate + Myristic acid | cytosol | 3.1.1.5 | 1384064_._3_._peg_._1677 or 1384064_._3_._peg_._1678 | -
rxn09108_c: Phosphatidylglycerol synthase (n-C12:0) | Glycerol-3-phosphate + CDP-1,2-didodecanoylglycerol ⇌ CMP + Phosphatidylglycerophosphate didodecanoyl | cytosol | 2.7.8.5 | 1384064_._3_._peg_._442 | -
rxn09112_c: Phosphatidylglycerol synthase (n-C16:1) | Glycerol-3-phosphate + CDP-1,2-dihexadec-9-enoylglycerol ⇌ CMP + Phosphatidylglycerophosphate dihexadec-9-enoyl | cytosol | 2.7.8.5 | 1384064_._3_._peg_._442 | -
rxn10205_c: isoheptadecanoyl-glycerol-3-phosphate O-acyltransferase | Glycerol-3-phosphate + fa11coa → CoA + 1-isoheptadecanoyl-sn-glycerol 3-phosphate | cytosol | 2.3.1.15 | - | -
rxn10214_c: isoheptadecanoyl-1-acylglycerol-3-phosphate O-acyltransferase | fa11coa + 1-isoheptadecanoyl-sn-glycerol 3-phosphate → CoA + H+ + 1,2-diisoheptadecanoyl-sn-glycerol 3-phosphate | cytosol | 2.3.1.51 | - | -
rxn10253_c: isoheptadecanoyl-Diacylglycerol kinase | ATP + 1,2-Diisoheptadecanoyl-sn-glycerol ⇌ ADP + 1,2-diisoheptadecanoyl-sn-glycerol 3-phosphate | cytosol | 2.7.1.107 | 1384064_._3_._peg_._45 | -
rxn10220_c: isoheptadecanoyl-phosphatidate cytidylyltransferase | CTP + 1,2-diisoheptadecanoyl-sn-glycerol 3-phosphate ⇌ PPi + H+ + CDP-1,2-diisoheptadecanoylglycerol | cytosol | 2.7.7.41 | 1384064_._3_._peg_._2164 | -
rxn10226_c: isoheptadecanoyl-CDPdiacylglycerol-serine O-phosphatidyltransferase | L-Serine + CDP-1,2-diisoheptadecanoylglycerol → CMP + 2 H+ + Diisoheptadecanoylphosphatidylserine | cytosol | 2.7.8.8 | - | -
rxn10232_c: isoheptadecanoyl-phosphatidylserine decarboxylase | 2 H+ + Diisoheptadecanoylphosphatidylserine → CO2 + Diisoheptadecanoylphosphatidylethanolamine | cytosol | 4.1.1.65 | - | -
rxn10206_c: anteisoheptadecanoyl-glycerol-3-phosphate O-acyltransferase | Glycerol-3-phosphate + fa12coa → CoA + 1-anteisoheptadecanoyl-sn-glycerol 3-phosphate | cytosol | 2.3.1.15 | - | -
rxn08839_c: Lysophospholipase L2 (2-acylglycerophosphoethanolamine, n-C14:0) | H2O + 2-Acyl-sn-glycero-3-phosphoethanolamine tetradecanoyl ⇌ H+ + Glycerophosphoethanolamine + Myristic acid | cytosol | 3.1.1.5 | 1384064_._3_._peg_._1677 or 1384064_._3_._peg_._1678 | -
rxn08807_c: Lysophospholipase L1 (2-acylglycerophosphoethanolamine, n-C16:1) (periplasm) | H2O + 1-Acyl-sn-glycero-3-phosphoethanolamine hexadec-9-enoyl ⇌ H+ + Glycerophosphoethanolamine + hexadecenoate | cytosol | 3.1.1.5 | 1384064_._3_._peg_._1677 or 1384064_._3_._peg_._1678 | -
rxn08838_c: Lysophospholipase L2 (2-acylglycerophosphoethanolamine, n-C12:0) | H2O + 2-Acyl-sn-glycero-3-phosphoethanolamine dodecanoyl ⇌ H+ + Glycerophosphoethanolamine + ddca | cytosol | 3.1.1.5 | 1384064_._3_._peg_._1677 or 1384064_._3_._peg_._1678 | -
rxn08809_c: Lysophospholipase L1 (2-acylglycerophosphoethanolamine, n-C18:1) (periplasm) | H2O + L-2-Lysophosphatidylethanolamine ⇌ H+ + Glycerophosphoethanolamine + octadecenoate | cytosol | 3.1.1.5 | 1384064_._3_._peg_._1677 or 1384064_._3_._peg_._1678 | -
rxn08841_c: Lysophospholipase L2 (2-acylglycerophosphoethanolamine, n-C16:0) | H2O + 2-Acyl-sn-glycero-3-phosphoethanolamine (n-C16:0) ⇌ H+ + Palmitate + Glycerophosphoethanolamine | cytosol | 3.1.1.5 | 1384064_._3_._peg_._1677 or 1384064_._3_._peg_._1678 | -
rxn08813_c: Lysophospholipase L1 (2-acylglycerophosphoglycerol, n-C16:0) (periplasm) | H2O + 1-Acyl-sn-glycero-3-phosphoglycerol hexadecanoyl ⇌ H+ + Palmitate + Glycerophosphoglycerol | cytosol | 3.1.1.5 | 1384064_._3_._peg_._1677 or 1384064_._3_._peg_._1678 | -
rxn08848_c: Lysophospholipase L2 (2-acylglycerophosphoglycerol, n-C16:0) | H2O + 2-Acyl-sn-glycero-3-phosphoglycerol hexadecanoyl ⇌ H+ + Palmitate + Glycerophosphoglycerol | cytosol | 3.1.1.5 | 1384064_._3_._peg_._1677 or 1384064_._3_._peg_._1678 | -
rxn08806_c: Lysophospholipase L1 (2-acylglycerophosphoethanolamine, n-C16:0) (periplasm) | H2O + 1-Acyl-sn-glycero-3-phosphoethanolamine hexadecanoyl ⇌ H+ + Palmitate + Glycerophosphoethanolamine | cytosol | 3.1.1.5 | 1384064_._3_._peg_._1677 or 1384064_._3_._peg_._1678 | -
rxn05291_c: b-ketoacyl synthetase (palmitate, n-C16:0) | 6 H2O + 14 NADP + 8 CoA + 7 CO2 + Palmitate → 14 NADPH + Acetyl-CoA + 20 H+ + 7 Malonyl-CoA | cytosol | - | - | -
rxn06673_c: Acetyl-CoA:carbon-dioxide ligase (ADP-forming) | Acetyl-CoA + Carboxybiotin-carboxyl-carrier protein → Malonyl-CoA + Holo-[carboxylase] | cytosol | 6.4.1.2 | 1384064_._3_._peg_._229 and 1384064_._3_._peg_._230 | -
rxn06672_c: biotin-carboxyl-carrier-protein:carbon-dioxide ligase (ADP-forming) | ATP + H2CO3 + Holo-[carboxylase] ⇌ ADP + Phosphate + H+ + Carboxybiotin-carboxyl-carrier protein | cytosol | 6.3.4.14 | 1384064_._3_._peg_._231 and 1384064_._3_._peg_._233 | -
rxn01133_c: Acetyl-CoA:maltose O-acetyltransferase | Acetyl-CoA + Maltose → CoA + Acetyl-maltose | cytosol | 2.3.1.79 | 1384064_._3_._peg_._1610 or 1384064_._3_._peg_._1792 or 1384064_._3_._peg_._1798 or 1384064_._3_._peg_._974 | -
rxn08844_c: Lysophospholipase L2 (2-acylglycerophosphoethanolamine, n-C18:1) | H2O + 2-Acyl-sn-glycero-3-phosphoethanolamine octadec-11-enoyl ⇌ H+ + Glycerophosphoethanolamine + octadecenoate | cytosol | 3.1.1.5 | 1384064_._3_._peg_._1677 or 1384064_._3_._peg_._1678 | -
rxn08843_c: Lysophospholipase L2 (2-acylglycerophosphoethanolamine, n-C18:0) | H2O + 2-Acyl-sn-glycero-3-phosphoethanolamine (n-C18:0) ⇌ H+ + Glycerophosphoethanolamine + ocdca | cytosol | 3.1.1.5 | 1384064_._3_._peg_._1677 or 1384064_._3_._peg_._1678 | -
rxn08804_c: Lysophospholipase L1 (2-acylglycerophosphoethanolamine, n-C14:0) (periplasm) | H2O + 1-Acyl-sn-glycero-3-phosphoethanolamine tetradecanoyl ⇌ H+ + Glycerophosphoethanolamine + Myristic acid | cytosol | 3.1.1.5 | 1384064_._3_._peg_._1677 or 1384064_._3_._peg_._1678 | -
rxn08803_c: Lysophospholipase L1 (2-acylglycerophosphoethanolamine, n-C12:0) (periplasm) | H2O + 1-Acyl-sn-glycero-3-phosphoethanolamine dodecanoyl ⇌ H+ + Glycerophosphoethanolamine + ddca | cytosol | 3.1.1.5 | 1384064_._3_._peg_._1677 or 1384064_._3_._peg_._1678 | -
rxn08805_c: Lysophospholipase L1 (2-acylglycerophosphoethanolamine, n-C14:1) (periplasm) | H2O + 1-Acyl-sn-glycero-3-phosphoethanolamine tetradec-7-enoyl ⇌ H+ + Glycerophosphoethanolamine + tetradecenoate | cytosol | 3.1.1.5 | 1384064_._3_._peg_._1677 or 1384064_._3_._peg_._1678 | -
rxn08842_c: Lysophospholipase L2 (2-acylglycerophosphoethanolamine, n-C16:1) | H2O + 2-Acyl-sn-glycero-3-phosphoethanolamine hexadec-9-enoyl ⇌ H+ + Glycerophosphoethanolamine + hexadecenoate | cytosol | 3.1.1.5 | 1384064_._3_._peg_._1677 or 1384064_._3_._peg_._1678 | -